# Biotin metabolism - Staphylococcus aureus subsp. aureus ST228/18412 (MRSA)
KEGG pathway sauv00780
Organism: Staphylococcus aureus subsp. aureus ST228/18412 (MRSA) (Prokaryotes > Bacteria > Bacilli > Staphylococcus)
Derived from the reference map by orthology, which does not show that the pathway is active here.
Class: Metabolism > Metabolism of cofactors and vitamins

Biotin (vitamin H or vitamin B7) is the essential cofactor of biotin-dependent carboxylases, such as pyruvate carboxylase and acetyl-CoA carboxylase. Mammals cannot synthesize biotin, while in bacteria, fungi, and plants it is synthesized from pimelate thioester through different pathways. In E. coli and many organisms, pimelate thioester is derived from malonyl-ACP. The pathway starts with the methylation to malonyl-ACP methyl ester, followed by the fatty acid chain elongation cycle to form pimeloyl-ACP methyl ester, which is then demethylated to form pimeloyl-ACP. Pimeloyl-ACP is converted to biotin through the final four steps in the biotin bicyclic ring assembly, which are conserved among biotin-producing organisms. In B. subtilis, biotin is derived from pimeloyl-ACP formed by oxidative cleavage of long-chain acyl-ACPs. Some bacteria synthesize biotin from pimeloyl-CoA derived from pimelate. Biotin is covalently attached to biotin-dependent carboxylase by biotin protein ligase, also known as holocarboxylase synthase in mammals, to form an active holocarboxylase. After degradation of the biotinylated carboxylase into biocytin, it is further degraded by biotinidase to release free biotin, which is recycled in holocarboxylase synthesis. Biotin is catabolized by beta-oxidation of the valeric acid side chain or oxidation of sulfur in the heterocyclic ring.

## Biotin biosynthesis, pimeloyl-ACP/CoA => biotin (module M00123, complete in this genome)
1) Pimeloyl-[acyl-carrier protein] => 8-Amino-7-oxononanoate. Pimeloyl-[acyl-carrier protein] + L-Alanine <=> 8-Amino-7-oxononanoate + Acyl-carrier protein + CO2 (R10124, EC 2.3.1.47). Catalysed by 8-amino-7-oxononanoate synthase: SAI7S6_1017990.
2) New starting compound: Pimeloyl-CoA => 8-Amino-7-oxononanoate. Pimeloyl-CoA + L-Alanine <=> 8-Amino-7-oxononanoate + CoA + CO2 (R03210, EC 2.3.1.47). Catalysed by 8-amino-7-oxononanoate synthase: SAI7S6_1017990.
3) 8-Amino-7-oxononanoate => 7,8-Diaminononanoate. S-Adenosyl-L-methionine + 8-Amino-7-oxononanoate <=> S-Adenosyl-4-methylthio-2-oxobutanoate + 7,8-Diaminononanoate (R03231, EC 2.6.1.62). Catalysed by adenosylmethionine---8-amino-7-oxononanoate aminotransferase: bioA (SAI7S6_1018010).
4) 7,8-Diaminononanoate => Dethiobiotin. ATP + 7,8-Diaminononanoate + CO2 <=> ADP + Orthophosphate + Dethiobiotin (R03182, EC 6.3.3.3). Catalysed by dethiobiotin synthetase: bioD (SAI7S6_1018020).
5) Dethiobiotin => Biotin. Dethiobiotin + Sulfur donor + 2 S-Adenosyl-L-methionine + 2 e- + 2 H+ <=> Biotin + 2 L-Methionine + 2 5'-Deoxyadenosine (R01078, EC 2.8.1.6). Catalysed by biotin synthase: bioB (SAI7S6_1018000).

## Pimeloyl-ACP biosynthesis, BioC-BioH pathway, malonyl-ACP => pimeloyl-ACP (module M00572, partly present)
1) Malonyl-[acyl-carrier protein] => Malonyl-[acp] methyl ester. Reaction R09543. No gene is listed for this step.
2) Malonyl-[acp] methyl ester => 3-Ketoglutaryl-[acp] methyl ester. Malonyl-[acp] methyl ester + Malonyl-[acyl-carrier protein] <=> 3-Ketoglutaryl-[acp] methyl ester + CO2 + Acyl-carrier protein (R10115, EC 2.3.1.179). Catalysed by 3-oxoacyl-[acyl-carrier-protein] synthase II: fabF (SAI7S6_1006910).
3) 3-Ketoglutaryl-[acp] methyl ester => 3-Hydroxyglutaryl-[acp] methyl ester. 3-Ketoglutaryl-[acp] methyl ester + NADPH + H+ <=> 3-Hydroxyglutaryl-[acp] methyl ester + NADP+ (R10116, EC 1.1.1.100). Catalysed by 3-oxoacyl-[acyl-carrier protein] reductase: fabG (SAI7S6_1008790), SAI7S6_1009210.
4) 3-Hydroxyglutaryl-[acp] methyl ester => Enoylglutaryl-[acp] methyl ester. Reaction R10117. No gene is listed for this step.
5) Enoylglutaryl-[acp] methyl ester => Glutaryl-[acp] methyl ester. Enoylglutaryl-[acp] methyl ester + NADPH + H+ <=> Glutaryl-[acp] methyl ester + NADP+ (R10118, EC 1.3.1.10). Catalysed by enoyl-[acyl-carrier protein] reductase I: fabI (SAI7S6_1007140).
6) Glutaryl-[acp] methyl ester => 3-Ketopimeloyl-[acp] methyl ester. Glutaryl-[acp] methyl ester + Malonyl-[acyl-carrier protein] <=> 3-Ketopimeloyl-[acp] methyl ester + CO2 + Acyl-carrier protein (R10119, EC 2.3.1.179). Catalysed by 3-oxoacyl-[acyl-carrier-protein] synthase II: fabF.
7) 3-Ketopimeloyl-[acp] methyl ester => 3-Hydroxypimeloyl-[acp] methyl ester. 3-Ketopimeloyl-[acp] methyl ester + NADPH + H+ <=> 3-Hydroxypimeloyl-[acp] methyl ester + NADP+ (R10120, EC 1.1.1.100). Catalysed by 3-oxoacyl-[acyl-carrier protein] reductase: fabG, SAI7S6_1009210.
8) 3-Hydroxypimeloyl-[acp] methyl ester => Enoylpimeloyl-[acp] methyl ester. Reaction R10121. No gene is listed for this step.
9) Enoylpimeloyl-[acp] methyl ester => Pimeloyl-[acyl-carrier protein] methyl ester. Enoylpimeloyl-[acp] methyl ester + NADPH + H+ <=> Pimeloyl-[acyl-carrier protein] methyl ester + NADP+ (R10122, EC 1.3.1.10). Catalysed by enoyl-[acyl-carrier protein] reductase I: fabI.
10) Pimeloyl-[acyl-carrier protein] methyl ester => Pimeloyl-[acyl-carrier protein]. Reaction R09725. No gene is listed for this step.

## Further reactions
Pimelate => Pimeloyl-CoA. ATP + Pimelate + CoA <=> AMP + Diphosphate + Pimeloyl-CoA (R03209, EC 6.2.1.14). Catalysed by 6-carboxyhexanoate--CoA ligase: bioW (SAI7S6_1017980).
8-Amino-7-(carboxyamino)nonanoate => Dethiobiotin. 8-Amino-7-(carboxyamino)nonanoate + ATP <=> Dethiobiotin + ADP + Orthophosphate (R12934, EC 6.3.3.3). Catalysed by dethiobiotin synthetase: bioD.
Biotin => Biotinyl-5'-AMP. ATP + Biotin <=> Diphosphate + Biotinyl-5'-AMP (R01074, EC 6.3.4.15). Catalysed by BirA family transcriptional regulator, biotin operon repressor / biotin---[acetyl-CoA-carboxylase] ligase: SAI7S6_1010530.
Biotinyl-5'-AMP => Holo-[carboxylase]. Biotinyl-5'-AMP + Apo-[carboxylase] <=> AMP + Holo-[carboxylase] (R05145, EC 6.3.4.15). Catalysed by BirA family transcriptional regulator, biotin operon repressor / biotin---[acetyl-CoA-carboxylase] ligase: SAI7S6_1010530.

## Modules complete in this genome
Biotin biosynthesis, pimeloyl-ACP/CoA => biotin (M00123)
Biotin biosynthesis, BioW pathway, pimelate => pimeloyl-CoA => biotin (M00577)
